MetaCyc:glyoxylate cycle in an organism or community that the file does not name
Subsystem of Model Exported from COBRA Toolbox (emilpaulitz/PCM), a genome-scale metabolic model of an organism or community that the file does not name. It holds 3 reactions and 2 genes.

1. (S)-malate:NAD+ oxidoreductase, EC 1.1.1.37
   NAD+ + Malate <-> NADH + Oxaloacetate + H+, proton  (chloroplast)
   Genes: ATBla_1_3G43360
   Rhea 21432, 21433; KEGG R00342; MetaNetX MNXR101439

2. acetyl-CoA:oxaloacetate C-acetyltransferase (thioester-hydrolysing), EC 2.3.3.1, 2.3.3.3, 2.3.3.5, 2.3.3.16
   H2O, water + [FA0705] CoA 2:0 [Acetyl coenzyme A] + Oxaloacetate -> CoA + H+, proton + Citrate  (chloroplast)
   Rhea 16845, 16846; KEGG R00351; MetaNetX MNXR190844

3. citrate hydro-lyase (cis-aconitate-forming), EC 4.2.1.3
   Citrate <-> H2O, water + cis-Aconitate  (chloroplast)
   Genes: ATBla_1_2G13710
   Rhea 10228, 10229; KEGG R01325; MetaNetX MNXR154367